iIA409_Ca_W_Cu (mkulyashov/20ZR_CS_GSM_model_mSystems): Transport
Organism: an organism or community that the file does not name
34 reactions and 71 genes.
The model file names no subsystems; reactions are grouped by the subsystem or pathway that their identifiers have in BiGG, VMH, KEGG or MetaCyc, so a group may be only a fragment of its pathway.

reaction | equation | compartment | EC | gene rule | PMID
MEohtep: meoh transport from e to p | methanol [extracellular space] => methanol [periplasm] | several | - | - | -
MXA: methanol dehydrogenase (cytochrome cL-mxaF) | methanol [periplasm] + cytochrome cL [periplasm] + Ca+2 [periplasm] => 2 H+ [cytosol] + Reduced cytochrome cL [periplasm] + formaldehyde [periplasm] + Ca+2 [cytosol] | several | - | MEALZ_3445 and MEALZ_3446 and MEALZ_3447 and MEALZ_3448 | -
Ca2t: Ca2 transport via diffusion (periplasm to cell) | Ca+2 [cytosol] => Ca+2 [periplasm] | several | - | MEALZ_2422 or MEALZ_2573 | -
FALDtpc: fald transport from p to c | formaldehyde [periplasm] => formaldehyde [cytosol] | several | - | - | -
MXALa_for: methanol dehydrogenase (xoxF) | cytochrome cL [periplasm] + formaldehyde [periplasm] => 2 H+ [cytosol] + Reduced cytochrome cL [periplasm] + for [periplasm] | several | - | MEALZ_3497 | - Closed in the default model.
FORtpc: for transport from p to c | for [periplasm] => formate [cytosol] | several | - | - | -
FDHTungs: Tungsten dependent formate dehydrogenase | NAD+ [cytosol] + formate [cytosol] + Tungstate [periplasm] => NADH [cytosol] + CO2 [cytosol] + Tungstate [cytosol] | several | - | (MEALZ_0215 and MEALZ_0216 and MEALZ_0217) or (MEALZ_1882 and MEALZ_1883) | -
TUNGSt: Tungstate transport via diffusion (periplasm to cell) | Tungstate [cytosol] => Tungstate [periplasm] | several | - | - | -
MXALa: methanol dehydrogenase (xoxF) | Lanthanum+3 [periplasm] + methanol [periplasm] + cytochrome cL [periplasm] => Lanthanum+3 [cytosol] + formaldehyde [periplasm] + 2 H+ [cytosol] + Reduced cytochrome cL [periplasm] | several | - | MEALZ_3497 | -
CH4tep: ch4 transport from e to p | methane [extracellular space] => methane [periplasm] | several | - | - | -
pMMO: particulate methane monooxygenase | methane [periplasm] + oxygen [periplasm] + a reduced electron acceptor [periplasm] + 2 H+ [cytosol] => methanol [periplasm] + H2O [periplasm] + an oxidized electron acceptor [periplasm] | several | - | MEALZ_0514 and MEALZ_0515 and MEALZ_0516 | -
EDH: ethanol dehydrogenase | ethanol [periplasm] + an oxidized electron acceptor [periplasm] => acetaldehyde [periplasm] + a reduced electron acceptor [periplasm] + 2 H+ [cytosol] | several | - | MEALZ_1375 | -
ACALDtpc: acald  transport from p to c | acetaldehyde [periplasm] => acetaldehyde [cytosol] | several | - | - | -
ACALDDH: aldehyde dehydrogenase | H2O [periplasm] + acetaldehyde [cytosol] + NAD+ [cytosol] => 2 H+ [cytosol] + NADH [cytosol] + acetate [cytosol] | several | - | MEALZ_1576 | -
pMMO_c2h6: particulate methane monooxygenase for c2h6 | oxygen [periplasm] + ethane [periplasm] + a reduced electron acceptor [periplasm] + 2 H+ [cytosol] => ethanol [periplasm] + H2O [periplasm] + an oxidized electron acceptor [periplasm] | several | - | MEALZ_0514 and MEALZ_0515 and MEALZ_0516 | -
O2tep: o2 transport from e to p | oxygen [extracellular space] => oxygen [periplasm] | several | - | - | -
H2Otep: h2o transport from p to e | H2O [periplasm] <=> H2O [extracellular space] | several | - | - | -
O2tec: o2 transport from e to c | oxygen [extracellular space] <=> oxygen [cytosol] | several | - | - | -
H2Otcp: h2o transport from c to p | H2O [cytosol] <=> H2O [periplasm] | several | - | - | -
C2H6tep: c2h6 transport from e to p | ethane [extracellular space] => ethane [periplasm] | several | - | - | -
RESPCOX: cytochrome-c oxidase | 0.5 oxygen [cytosol] + 2 H+ [cytosol] + Reduced cytochrome oxidase [periplasm] => H2O [cytosol] + cytochrome oxidase [periplasm] | several | - | (MEALZ_1292 and MEALZ_1293 and MEALZ_1294 and MEALZ_1295) or (MEALZ_2312 and MEALZ_2315 and MEALZ_2316) or (MEALZ_1168 and MEALZ_1169 and MEALZ_1170 and MEALZ_1171 and MEALZ_1172 and MEALZ_1173) | -
NDHQH2: nadh-ubiquinone reductase | H+ [cytosol] + ubiquinone [periplasm] + NADH [cytosol] => ubiquinol [periplasm] + 0.4 proton motive force entity [periplasm] + NAD+ [cytosol] | several | - | MEALZ_0375 or MEALZ_1287 or (MEALZ_1306 and MEALZ_3726) or (MEALZ_2228 and MEALZ_2234) | -
PMF: proton motive force | proton motive force entity [periplasm] + 3 ADP [cytosol] + 3 phosphate [cytosol] => H2O [cytosol] + 3 ATP [cytosol] | several | - | (MEALZ_0328 and MEALZ_0329 and MEALZ_0330 and MEALZ_0331 and MEALZ_0332 and MEALZ_0335 and MEALZ_0336) or MEALZ_0910 or (MEALZ_1651 and MEALZ_1652 and MEALZ_1653 and MEALZ_1654 and MEALZ_1655 and MEALZ_1657) or (MEALZ_3735 and MEALZ_3737 and MEALZ_3739 and MEALZ_3740 and MEALZ_3742 and MEALZ_3743) | -
CYTDUO: ubiquinol to ubiquinol oxidase | 0.5 oxygen [periplasm] + 2 H+ [cytosol] + ubiquinol [periplasm] + ubuiqinol oxidase [periplasm] => H2O [cytosol] + ubiquinone [periplasm] + 0.4 proton motive force entity [periplasm] + Reduced ubuiqinol oxidase [periplasm] | several | - | MEALZ_0274 and MEALZ_0275 | -
Pabc: phosphate abc transporter | H2O [cytosol] + ATP [cytosol] + phosphate [extracellular space] => H+ [cytosol] + ADP [cytosol] + 2 phosphate [cytosol] | several | - | MEALZ_1341 or MEALZ_1864 | -
SULabc: sulfate transport via abc system | H2O [cytosol] + ATP [cytosol] + sulfate [extracellular space] => H+ [cytosol] + ADP [cytosol] + phosphate [cytosol] + sulfate [cytosol] | several | 3.6.3.25 | (MEALZ_0251 and MEALZ_0252 and MEALZ_0253) or (MEALZ_1966 and MEALZ_1967 and MEALZ_1968) or MEALZ_1329 or MEALZ_3256 | -
Fe2tec: fe2 transport from e to c | H2O [cytosol] + ATP [cytosol] + Fe2+ [extracellular space] => H+ [cytosol] + ADP [cytosol] + phosphate [cytosol] + Fe2+ [cytosol] | several | - | MEALZ_2422 | -
Mg2tec: mg2 transport from e to c | H2O [cytosol] + ATP [cytosol] + Mg2+ [extracellular space] => H+ [cytosol] + ADP [cytosol] + phosphate [cytosol] + Mg2+ [cytosol] | several | - | MEALZ_2422 | -
Cu2tec: cu2 transport from e to c | H2O [cytosol] + ATP [cytosol] + copper [extracellular space] => H+ [cytosol] + ADP [cytosol] + phosphate [cytosol] + copper [cytosol] | several | - | MEALZ_3945 | -
No3tec: no3 transport from e to c | H2O [cytosol] + ATP [cytosol] + nitrate [extracellular space] => H+ [cytosol] + ADP [cytosol] + phosphate [cytosol] + nitrate [cytosol] | several | - | MEALZ_1135 or MEALZ_2284 | -
TUNGSabcp: Tungstate transport via ABC system (exchange to periplasm) | ATP [cytosol] + H2O [cytosol] + Tungstate [extracellular space] => Tungstate [periplasm] + ADP [cytosol] + H+ [cytosol] + phosphate [cytosol] | several | - | - | -
LAabcp: Lanthanum transport via ABC system (exchange to periplasm) | ATP [cytosol] + H2O [cytosol] + Lanthanum+3 [extracellular space] => Lanthanum+3 [periplasm] + ADP [cytosol] + H+ [cytosol] + phosphate [cytosol] | several | - | - | -
LAt: Lanthanum transport via diffusion (periplasm to cell) | Lanthanum+3 [periplasm] => Lanthanum+3 [cytosol] | several | - | - | - Closed in the default model.
Ca2tep: Ca2  transport via ABC system (exchange to periplasm) | ATP [cytosol] + H2O [cytosol] + Ca+2 [extracellular space] => Ca+2 [periplasm] + ADP [cytosol] + H+ [cytosol] + phosphate [cytosol] | several | - | MEALZ_2422 or MEALZ_2573 | -

Genes: MEALZ_0514, MEALZ_0515, MEALZ_0516, MEALZ_1375, MEALZ_3445, MEALZ_3446, MEALZ_3447, MEALZ_3448, MEALZ_1292, MEALZ_1293, MEALZ_1294, MEALZ_1295, MEALZ_2312, MEALZ_2315, MEALZ_2316, MEALZ_1168, MEALZ_1169, MEALZ_1170, MEALZ_1171, MEALZ_1172, MEALZ_1173, MEALZ_0328, MEALZ_0329, MEALZ_0330, MEALZ_0331, MEALZ_0332, MEALZ_0335, MEALZ_0336, MEALZ_0910, MEALZ_1651, MEALZ_1652, MEALZ_1653, MEALZ_1654, MEALZ_1655, MEALZ_1657, MEALZ_3735, MEALZ_3737, MEALZ_3739, MEALZ_3740, MEALZ_3742, MEALZ_3743, MEALZ_0375, MEALZ_1287, MEALZ_1306, MEALZ_3726, MEALZ_2228, MEALZ_2234, MEALZ_0274, MEALZ_0275, MEALZ_1576, MEALZ_1341, MEALZ_1864, MEALZ_0251, MEALZ_0252, MEALZ_0253, MEALZ_1966, MEALZ_1967, MEALZ_1968, MEALZ_1329, MEALZ_3256, MEALZ_2422, MEALZ_3945, MEALZ_1135, MEALZ_2284, MEALZ_2573, MEALZ_0215, MEALZ_0216, MEALZ_0217, MEALZ_1882, MEALZ_1883, MEALZ_3497